One subsystem of Bacteroides_SEED_model (itsamit/Type-2-diabetes), a genome-scale metabolic model of an organism or community that the file does not name: 4 reactions and 4 genes.
The model file names no subsystems; reactions are grouped by the subsystem or pathway that their identifiers have in BiGG, VMH, KEGG or MetaCyc, so a group may be only a fragment of its pathway.

reaction | equation | compartment | EC | gene rule | PMID
4 hydroxy 2 oxoglutarate glyoxylate lyase pyruvate forming | 4-Hydroxy-2-oxoglutarate <=> Pyruvate + Glyoxalate | cytosol_0 | 4.1.3.16, 4.1.3.42 | (fig|6666666.865181.peg.341 and fig|6666666.865181.peg.341) or fig|6666666.865181.peg.341 | -
2 oxoglutarate glyoxylate succinaldehydetransferase decarboxylating | CO2 + 2-Hydroxy-3-oxoadipate <=> 2-Oxoglutarate + Glyoxalate + H+ | cytosol_0 | 2.2.1.5 | fig|6666666.865181.peg.933 | -
2-Phosphoglycolate phosphohydrolase | H2O + 2-Phosphoglycolate => Phosphate + Glycolate | cytosol_0 | 3.1.3.18 | fig|6666666.865181.peg.2652 | -
hydroxypyruvate carboxy lyase glycolaldehyde forming | H+ + Hydroxypyruvate <=> CO2 + Glycolaldehyde | cytosol_0 | 4.1.1.40 | fig|6666666.865181.peg.234 | -

Genes: fig|6666666.865181.peg.341, fig|6666666.865181.peg.2652, fig|6666666.865181.peg.933, fig|6666666.865181.peg.234

Subsystem: Glyoxylate and dicarboxylate metabolism